FSW8-bin-3_model_KBase_model (celawson87/reverseEcology): Reactions with no subsystem (part 1 of 2)
Organism: an organism or community that the file does not name
206 reactions and 200 genes.

1. FACOAL160(ISO), EC 6.2.1.3
   ATP + CoA + fa6 → PPi + AMP + fa6coa  (cytosol_0)
   Genes: FSW8-bin-3.genome.CDS.2387

2. isohexadecanoyl-1-acylglycerol-3-phosphate O-acyltransferase, EC 2.3.1.51
   fa6coa + 1-isohexadecanoyl-sn-glycerol 3-phosphate → CoA + H+ + 1,2-diisohexadecanoyl-sn-glycerol 3-phosphate  (cytosol_0)
   Genes: FSW8-bin-3.genome.CDS.2393 or FSW8-bin-3.genome.CDS.2006

3. isohexadecanoyl-phosphatidate cytidylyltransferase, EC 2.7.7.41
   CTP + 1,2-diisohexadecanoyl-sn-glycerol 3-phosphate ⇌ PPi + H+ + CDP-1,2-diisohexadecanoylglycerol  (cytosol_0)
   Genes: FSW8-bin-3.genome.CDS.2506

4. isohexadecanoyl-CDPdiacylglycerol:sn-glycerol-3-phosphate 3-phosphatidyltransferase, EC 2.7.8.5
   Glycerol-3-phosphate + CDP-1,2-diisohexadecanoylglycerol ⇌ CMP + Diisohexadecanoylphosphatidylglycerophosphate  (cytosol_0)
   Genes: FSW8-bin-3.genome.CDS.2583 or FSW8-bin-3.genome.CDS.2830 or FSW8-bin-3.genome.CDS.2022

5. 7-methyl-trans-oct-2-enoyl-ACP:NAD+ oxidoreductase (A-specific), EC 1.3.1.0
   NADH + H+ + 7-methyl-trans-oct-2-enoyl-ACP → NAD + 7-methyl-octanoyl-ACP  (cytosol_0)
   Genes: FSW8-bin-3.genome.CDS.2929

6. anteisoheptadecanoyl-lipoteichoic acid synthesis (n=24), linked, N-acetylglucosamine substituted, EC 2.7.8.-
   24 UDP-N-acetylglucosamine + Anteisoheptadecanoyllipoteichoic acid (n=24), linked, unsubstituted ⇌ 24 UDP + Anteisoheptadecanoyllipoteichoic acid (n=24), linked, N-acetyl-D-glucosamine  (cytosol_0)
   Genes: FSW8-bin-3.genome.CDS.1778

7. GramPositiveBiomass auto biomass
   RNA transcription + 0.0134367 dCTP + 0.00793966 Putrescine + 0.193398 L-Arginine + 0.186842 L-Threonine + 0.00180606 Anteisoheptadecanoyllipoteichoic acid (n=24), linked, unsubstituted + 0.00793966 Mn2+ + 0.00180606 Anteisoheptadecanoyllipoteichoic acid (n=24), linked, N-acetyl-D-glucosamine + 0.00793966 Heme + 0.161028 L-Proline + 0.00180606 Isoheptadecanoyllipoteichoic acid (n=24), linked, D-alanine substituted + 0.34746 L-Leucine + 0.00793966 TPP + 0.00793966 10-Formyltetrahydrofolate + 0.0424026 GTP + 0.00793966 Spermidine + 0.00793966 Riboflavin + 0.00180606 Stearoyllipoteichoic acid (n=24), linked, D-alanine substituted + 0.00180606 glycerol teichoic acid (n=45), linked, D-ala substituted + 0.113498 L-Methionine + 0.0134367 dGTP + 0.00793966 Cl- + 0.00793966 FAD + 0.267561 L-Alanine + 0.00793966 5-Methyltetrahydrofolate + 0.00180606 glycerol teichoic acid (n=45), linked, unsubstituted + 0.00793966 Ca2+ + 0.00180606 Anteisoheptadecanoyllipoteichoic acid (n=24), linked, glucose substituted + 0.00858713 Dianteisoheptadecanoylphosphatidylethanolamine + 0.056954 L-Cysteine + 0.00180606 glycerol teichoic acid (n=45), linked, glucose substituted + 0.270429 L-Isoleucine + 0.00793966 CoA + DNA replication + 0.00793966 fe3 + 0.409331 Glycine + 0.00858713 Diisoheptadecanoylphosphatidylglycerol + 0.00793966 Sulfate + 0.00180606 Isoheptadecanoyllipoteichoic acid (n=24), linked, glucose substituted + 0.00793966 Menaquinone 8 + 0.323695 L-Lysine + 0.0544956 L-Tryptophan + 0.00180606 Bactoprenyl diphosphate + 0.0261242 CTP + 0.00793966 Zn2+ + 0.00793966 GSH + 0.00793966 Co2+ + 41.257 H+ + 0.00793966 Calomide + 0.00793966 Tetrahydrofolate + 0.00180606 Stearoyllipoteichoic acid (n=24), linked, N-acetyl-D-glucosamine + 0.307716 L-Valine + 0.261005 L-Glutamate + 0.00858713 Isoheptadecanoylcardiolipin (B. subtilis) + 0.00180606 Peptidoglycan polymer (n subunits) + 41.2914 ATP + 0.00858713 phosphatidylethanolamine dioctadecanoyl + 0.00793966 Siroheme + 0.00793966 NAD + 0.00858713 Dianteisoheptadecanoylphosphatidylglycerol + 0.00180606 Isoheptadecanoyllipoteichoic acid (n=24), linked, unsubstituted + 0.00793966 Mg + 0.0134367 TTP + 0.00180606 tcam + 0.00793966 ACP + 0.00793966 2-Demethylmenaquinone 8 + 0.00793966 K+ + 0.00858713 Diisoheptadecanoylphosphatidylethanolamine + 0.00793966 S-Adenosyl-L-methionine + 0.216753 L-Serine + 0.0134367 dATP + 0.00858713 Stearoylcardiolipin (B. subtilis) + 0.148326 L-Asparagine + 0.00858713 Phosphatidylglycerol dioctadecanoyl + 0.00793966 Fe2+ + 0.00180606 Stearoyllipoteichoic acid (n=24), linked, glucose substituted + 0.00793966 Pyridoxal phosphate + 0.00793966 NADP + 0.0819482 L-Histidine + 0.00858713 Anteisoheptadecanoylcardiolipin (B. subtilis) + 0.11104 L-Tyrosine + 0.176189 L-Phenylalanine + 0.00793966 Cu2+ + 0.00180606 Isoheptadecanoyllipoteichoic acid (n=24), linked, N-acetyl-D-glucosamine + 0.00793966 Ubiquinone-8 + 0.0282247 UTP + 0.148326 L-Aspartate + Protein biosynthesis + 0.00180606 Anteisoheptadecanoyllipoteichoic acid (n=24), linked, D-alanine substituted + 0.00180606 Stearoyllipoteichoic acid (n=24), linked, unsubstituted + 0.261005 L-Glutamine → 0.00793966 Dimethylbenzimidazole + 0.00793966 Cobinamide + 0.184893 PPi + 45.354 H2O + 41.257 ADP + 0.00793966 apo-ACP + Biomass + 41.2491 Phosphate + 0.00722423 Peptidoglycan polymer (n-1 subunits)  (cytosol_0)

8. Peptidoglycan subunit synthesis
   Undecaprenyl-diphospho-N-acetylmuramoyl--N-acetylglucosamine-L-ala-D-glu-meso-2-6-diaminopimeloyl-D-ala-D-ala + Peptidoglycan polymer (n-1 subunits) ⇌ Bactoprenyl diphosphate + Peptidoglycan polymer (n subunits)  (cytosol_0)
   Genes: FSW8-bin-3.genome.CDS.3008

9. citrate hydroxymutase, EC 4.2.1.3
   Citrate ⇌ Isocitrate  (cytosol_0)
   Genes: FSW8-bin-3.genome.CDS.2378

10. DNA replication
   → DNA replication  (cytosol_0)
   Genes: (FSW8-bin-3.genome.CDS.2833) and (FSW8-bin-3.genome.CDS.1739) and (FSW8-bin-3.genome.CDS.2420) and (FSW8-bin-3.genome.CDS.3092 or FSW8-bin-3.genome.CDS.1490) and (FSW8-bin-3.genome.CDS.2087 or FSW8-bin-3.genome.CDS.2088) and (FSW8-bin-3.genome.CDS.2836) and (FSW8-bin-3.genome.CDS.2013 or FSW8-bin-3.genome.CDS.2875 or FSW8-bin-3.genome.CDS.2876) and (FSW8-bin-3.genome.CDS.2908) and (FSW8-bin-3.genome.CDS.1699) and (FSW8-bin-3.genome.CDS.2358 or FSW8-bin-3.genome.CDS.2359) and (FSW8-bin-3.genome.CDS.3011) and (FSW8-bin-3.genome.CDS.3094) and (FSW8-bin-3.genome.CDS.1736 or FSW8-bin-3.genome.CDS.1737) and (FSW8-bin-3.genome.CDS.2283) and (FSW8-bin-3.genome.CDS.1700) and (FSW8-bin-3.genome.CDS.1862) and (FSW8-bin-3.genome.CDS.2837)

11. aminopeptidase, EC 3.4.13.18
   H2O + gly-asp-L ⇌ Glycine + L-Aspartate  (cytosol_0)
   Genes: ((FSW8-bin-3.genome.CDS.3044 or FSW8-bin-3.genome.CDS.2774)) or ((FSW8-bin-3.genome.CDS.1596))

12. Gly-Phe aminopeptidase, EC 3.4.11.2
   H2O + Gly-Phe ⇌ Glycine + L-Phenylalanine  (cytosol_0)
   Genes: ((FSW8-bin-3.genome.CDS.3044 or FSW8-bin-3.genome.CDS.2774)) or ((FSW8-bin-3.genome.CDS.1596))

13. aminopeptidase, EC 3.4.13.18
   H2O + L-alanylglycine ⇌ Glycine + L-Alanine  (cytosol_0)
   Genes: ((FSW8-bin-3.genome.CDS.2774 or FSW8-bin-3.genome.CDS.3044)) or ((FSW8-bin-3.genome.CDS.1596))

14. Gly-Try aminopeptidase, EC 3.4.11.2
   H2O + Gly-Tyr ⇌ Glycine + L-Tyrosine  (cytosol_0)
   Genes: ((FSW8-bin-3.genome.CDS.3044 or FSW8-bin-3.genome.CDS.2774)) or ((FSW8-bin-3.genome.CDS.1596))

15. aminopeptidase, EC 3.4.13.18
   H2O + Gly-Gln ⇌ Glycine + L-Glutamine  (cytosol_0)
   Genes: ((FSW8-bin-3.genome.CDS.2774 or FSW8-bin-3.genome.CDS.3044)) or ((FSW8-bin-3.genome.CDS.1596))

16. Gly-Cys aminopeptidase, EC 3.4.11.2
   H2O + Gly-Cys ⇌ Glycine + L-Cysteine  (cytosol_0)
   Genes: ((FSW8-bin-3.genome.CDS.2774 or FSW8-bin-3.genome.CDS.3044)) or ((FSW8-bin-3.genome.CDS.1596))

17. methionyl aminopeptidase
   H2O + gly-glu-L ⇌ L-Glutamate + Glycine  (cytosol_0)
   Genes: ((FSW8-bin-3.genome.CDS.3044 or FSW8-bin-3.genome.CDS.2774)) or ((FSW8-bin-3.genome.CDS.1596))

18. 10-Formyltetrahydrofolate:L-glutamate ligase (ADP-forming), EC 6.3.2.12, 6.3.2.17
   ATP + L-Glutamate + 10-Formyltetrahydrofolate → ADP + Phosphate + H+ + 10-Formyl-THF-L-glutamate  (cytosol_0)
   Genes: (FSW8-bin-3.genome.CDS.2449 or FSW8-bin-3.genome.CDS.2681) and (FSW8-bin-3.genome.CDS.2681 or FSW8-bin-3.genome.CDS.2449)

19. methionyl aminopeptidase
   H2O + ala-L-glu-L ⇌ L-Glutamate + L-Alanine  (cytosol_0)
   Genes: ((FSW8-bin-3.genome.CDS.2774 or FSW8-bin-3.genome.CDS.3044)) or ((FSW8-bin-3.genome.CDS.1596))

20. 4-Hydroxy-L-glutamate:2-oxoglutarate aminotransferase, EC 2.6.1.23
   2-Oxoglutarate + 4-Hydroxy-L-glutamate ⇌ L-Glutamate + 4-Hydroxy-2-oxoglutarate  (cytosol_0)
   Genes: FSW8-bin-3.genome.CDS.2619

21. ATP:L-glutamate 1-phosphotransferase, EC 2.7.2.13
   ATP + L-Glutamate + H+ ⇌ ADP + L-Glutamyl 1-phosphate  (cytosol_0)
   Genes: FSW8-bin-3.genome.CDS.2725

22. methionyl aminopeptidase
   H2O + ala-L-Thr-L ⇌ L-Alanine + L-Threonine  (cytosol_0)
   Genes: ((FSW8-bin-3.genome.CDS.3044 or FSW8-bin-3.genome.CDS.2774)) or ((FSW8-bin-3.genome.CDS.1596))

23. aminopeptidase, EC 3.4.13.18
   H2O + Ala-Gln ⇌ L-Alanine + L-Glutamine  (cytosol_0)
   Genes: ((FSW8-bin-3.genome.CDS.2774 or FSW8-bin-3.genome.CDS.3044)) or ((FSW8-bin-3.genome.CDS.1596))

24. aminopeptidase, EC 3.4.13.18
   H2O + ala-L-asp-L ⇌ L-Alanine + L-Aspartate  (cytosol_0)
   Genes: ((FSW8-bin-3.genome.CDS.2774 or FSW8-bin-3.genome.CDS.3044)) or ((FSW8-bin-3.genome.CDS.1596))

25. aminopeptidase, EC 3.4.13.18
   H2O + Ala-His ⇌ L-Alanine + L-Histidine  (cytosol_0)
   Genes: ((FSW8-bin-3.genome.CDS.2774 or FSW8-bin-3.genome.CDS.3044)) or ((FSW8-bin-3.genome.CDS.1596))

26. methionyl aminopeptidase
   H2O + H+ + met-L-ala-L ⇌ L-Alanine + L-Methionine  (cytosol_0)
   Genes: ((FSW8-bin-3.genome.CDS.2774 or FSW8-bin-3.genome.CDS.3044)) or ((FSW8-bin-3.genome.CDS.1596))

27. aminopeptidase, EC 3.4.13.18
   H2O + Gly-Met ⇌ Glycine + L-Methionine  (cytosol_0)
   Genes: ((FSW8-bin-3.genome.CDS.2774 or FSW8-bin-3.genome.CDS.3044)) or ((FSW8-bin-3.genome.CDS.1596))

28. Gly-Leu aminopeptidase, EC 3.4.11.2
   H2O + Gly-Leu ⇌ Glycine + L-Leucine  (cytosol_0)
   Genes: ((FSW8-bin-3.genome.CDS.3044 or FSW8-bin-3.genome.CDS.2774)) or ((FSW8-bin-3.genome.CDS.1596))

29. Glycodeoxycholate amidohydrolase, EC 3.5.1.24
   H2O + Glycodeoxycholate ⇌ Glycine + Deoxycholate  (cytosol_0)
   Genes: FSW8-bin-3.genome.CDS.2467 or FSW8-bin-3.genome.CDS.2854

30. methionyl aminopeptidase
   H2O + gly-asn-L ⇌ Glycine + L-Asparagine  (cytosol_0)
   Genes: ((FSW8-bin-3.genome.CDS.2774 or FSW8-bin-3.genome.CDS.3044)) or ((FSW8-bin-3.genome.CDS.1596))

31. Taurodeoxycholate amidohydrolase, EC 3.5.1.24
   H2O + Taurodeoxycholate ⇌ Taurine + Deoxycholate  (cytosol_0)
   Genes: FSW8-bin-3.genome.CDS.2854 or FSW8-bin-3.genome.CDS.2467

32. L-Histidinol:NAD+ oxidoreductase, EC 1.1.1.23
   H2O + 2 NAD + L-Histidinol ⇌ 2 NADH + 3 H+ + L-Histidine  (cytosol_0)
   Genes: FSW8-bin-3.genome.CDS.2877

33. thiazole phosphate synthesis
   ATP + L-Tyrosine + L-Cysteine + 1-deoxy-D-xylulose5-phosphate → H2O + CO2 + PPi + AMP + L-Alanine + 2 H+ + 4-Methyl-5--2-phosphoethyl-thiazole + 4-Hydroxy-benzylalcohol  (cytosol_0)
   Genes: (FSW8-bin-3.genome.CDS.1639) and (FSW8-bin-3.genome.CDS.2971 or FSW8-bin-3.genome.CDS.2979 or FSW8-bin-3.genome.CDS.2281 or FSW8-bin-3.genome.CDS.2785)

34. O-Succinyl-L-homoserine succinate-lyase (adding cysteine), EC 2.5.1.48
   Succinate + H+ + Cystathionine ⇌ L-Cysteine + O-Succinyl-L-homoserine  (cytosol_0)
   Genes: FSW8-bin-3.genome.CDS.1629

35. ATP:guanidinoethyyl-methyl-phosphate phosphotransferase, EC 2.7.3.7
   ATP + Guanidinoethyl methyl phosphate ⇌ ADP + H+ + N'-Phosphoguanidinoethyl methyl phosphate  (cytosol_0)
   Genes: FSW8-bin-3.genome.CDS.1913 or FSW8-bin-3.genome.CDS.1912 or FSW8-bin-3.genome.CDS.1914

36. O-Succinylbenzoyl-CoA 1,4-dihydroxy-2-naphthoate-lyase, EC 4.1.3.36
   Succinylbenzoyl-CoA → CoA + 1-4-Dihydroxy-2-naphthoate  (cytosol_0)
   Genes: FSW8-bin-3.genome.CDS.2206

37. ATP:D-ribose-5-phosphate 1-phosphotransferase, EC 2.7.1.18
   ATP + H+ + ribose-5-phosphate ⇌ ADP + Ribose 1,5-bisphosphate  (cytosol_0)
   Genes: FSW8-bin-3.genome.CDS.2193

38. succinate dehyrdogenase
   FADH2 + Ubiquinone-8 → FAD + H+ + Ubiquinol-8  (cytosol_0)
   Genes: (FSW8-bin-3.genome.CDS.3137) and (FSW8-bin-3.genome.CDS.3138 or FSW8-bin-3.genome.CDS.2262)

39. 1-tetradecanoyl-sn-glycerol 3-phosphate O-acyltransferase (n-C14:0), EC 2.3.1.51
   H+ + Myristoyl-ACP + 1-tetradecanoyl-sn-glycerol 3-phosphate → ACP + 1,2-ditetradecanoyl-sn-glycerol 3-phosphate  (cytosol_0)
   Genes: FSW8-bin-3.genome.CDS.2006 or FSW8-bin-3.genome.CDS.2393

40. CDP-diacylglycerol synthetase (n-C14:0), EC 2.7.7.41
   CTP + 1,2-ditetradecanoyl-sn-glycerol 3-phosphate ⇌ PPi + H+ + CDP-1,2-ditetradecanoylglycerol  (cytosol_0)
   Genes: FSW8-bin-3.genome.CDS.2506

41. Phosphatidylglycerol synthase (n-C14:0), EC 2.7.8.5
   Glycerol-3-phosphate + CDP-1,2-ditetradecanoylglycerol ⇌ CMP + Phosphatidylglycerophosphate ditetradecanoyl  (cytosol_0)
   Genes: FSW8-bin-3.genome.CDS.2022 or FSW8-bin-3.genome.CDS.2830 or FSW8-bin-3.genome.CDS.2583

42. 15-methyl-trans-hexa-dec-2-enoyl-ACP:NAD+ oxidoreductase (A-specific), EC 1.3.1.0
   NADH + H+ + 15-methyl-trans-hexa-dec-2-enoyl-ACP → NAD + 15-methyl-hexa-decanoyl-ACP  (cytosol_0)
   Genes: FSW8-bin-3.genome.CDS.2929

43. Lactose galactohydrolase, EC 3.2.1.108, 3.2.1.23
   H2O + LACT ⇌ D-Glucose + Galactose  (cytosol_0)
   Genes: ((FSW8-bin-3.genome.CDS.2162)) or ((FSW8-bin-3.genome.CDS.2162))

44. D glucose aldose ketose isomerase, EC 5.3.1.5
   D-Glucose ⇌ D-Fructose  (cytosol_0)
   Genes: ((FSW8-bin-3.genome.CDS.3022)) or ((FSW8-bin-3.genome.CDS.2721))

45. ATP:D-fructose 6-phosphotransferase, EC 2.7.1.1, 2.7.1.4
   ATP + D-Fructose ⇌ ADP + H+ + D-fructose-6-phosphate  (cytosol_0)
   Genes: FSW8-bin-3.genome.CDS.3005

46. ADP:D-fructose-6-phosphate 1-phosphotransferase, EC 2.7.1.146
   ADP + D-fructose-6-phosphate ⇌ AMP + 2 H+ + D-fructose-1,6-bisphosphate  (cytosol_0)
   Genes: FSW8-bin-3.genome.CDS.1667

47. D glucose 6 phosphate aldose ketose isomerase, EC 5.3.1.9
   D-glucose-6-phosphate ⇌ D-fructose-6-phosphate  (cytosol_0)
   Genes: FSW8-bin-3.genome.CDS.2721

48. beta-glucosidase (methyl-alpha-D-glucoside), EC 3.2.1.21
   H2O + alpha-Methyl-D-glucoside ⇌ D-Glucose + Methanol  (cytosol_0)
   Genes: FSW8-bin-3.genome.CDS.2793

49. beta-glucosidase, EC 3.2.1.21
   H2O + beta-Methylglucoside ⇌ D-Glucose + Methanol  (cytosol_0)
   Genes: FSW8-bin-3.genome.CDS.2793

50. Cyanoglycoside glucohydrolase, EC 3.2.1.21
   H2O + Cyanoglycoside ⇌ D-Glucose + Cyanohydrin  (cytosol_0)
   Genes: FSW8-bin-3.genome.CDS.2179 or FSW8-bin-3.genome.CDS.2178

51. methanol hydrogen peroxide oxidoreductase, EC 1.11.1.21, 1.11.1.6, 1.11.1.7
   H2O2 + Methanol ⇌ 2 H2O + Formaldehyde  (cytosol_0)
   Genes: ((FSW8-bin-3.genome.CDS.2172)) or ((FSW8-bin-3.genome.CDS.2172))

52. formaldehyde:NAD+ oxidoreductase (mycothiol-formylating), EC 1.2.1.-, 1.2.1.66
   NAD + Formaldehyde + Mycothiol ⇌ NADH + H+ + S-Formylmycothiol  (cytosol_0)
   Genes: FSW8-bin-3.genome.CDS.2038 or FSW8-bin-3.genome.CDS.2692

53. 2 dehydropantoate formaldehyde lyase 3 methyl 2 oxobutanoate forming, EC 2.1.2.11, 4.1.2.12
   2-Dehydropantoate ⇌ Formaldehyde + 3-Methyl-2-oxobutanoate  (cytosol_0)
   Genes: FSW8-bin-3.genome.CDS.1867

54. Gal beta1 3GalNAc beta1 4Gal beta1 4Glc beta1 1Cer galactohydrolase, EC 3.2.1.23
   H2O + GA1 ⇌ Galactose + GA2  (cytosol_0)
   Genes: FSW8-bin-3.genome.CDS.2162

55. rxn06752, EC 3.2.1.18
   H2O + GM2 ⇌ Neu5Ac + GA2  (cytosol_0)
   Genes: FSW8-bin-3.genome.CDS.2793

56. rxn06394, EC 3.2.1.18
   Neu5Ac + LacCer ⇌ H2O + GM3  (cytosol_0)
   Genes: FSW8-bin-3.genome.CDS.2793

57. rxn03467, EC 3.2.1.18
   H2O + GT1b ⇌ Neu5Ac + GD1b  (cytosol_0)
   Genes: FSW8-bin-3.genome.CDS.2793

58. rxn06760, EC 3.2.1.18
   Neu5Ac + GM1 ⇌ H2O + GD1a  (cytosol_0)
   Genes: FSW8-bin-3.genome.CDS.2793

59. Acylneuraminyl hydrolase, EC 3.2.1.18
   Neu5Ac + GT1b ⇌ H2O + GQ1  (cytosol_0)
   Genes: FSW8-bin-3.genome.CDS.2793

60. S Adenosyl L methionine tRNA uridine 3 3 amino 3 carboxypropyltransferase, EC 2.5.1.25
   S-Adenosyl-L-methionine + tRNA uridine ⇌ 2 H+ + 5-Methylthioadenosine + tRNA 3-(3-amino-3-carboxypropyl)-uridine  (cytosol_0)
   Genes: FSW8-bin-3.genome.CDS.2810

61. 2-Methyl-3-oxopropanoate:NAD+ oxidoreductase (CoA-propanoylating), EC 1.2.1.27
   NAD + CoA + 3-Oxo-2-methylpropanoate ⇌ NADH + CO2 + Propionyl-CoA  (cytosol_0)
   Genes: FSW8-bin-3.genome.CDS.1947

62. 2,6-dioxo-6-phenylhexanoate:NADP+ delta2-oxidoreductase, EC 1.3.1.40
   NADP + 2,6-Dioxo-6-phenylhexanoate ⇌ NADPH + H+ + 2,6-Dioxo-6-phenylhexa-3-enoate  (cytosol_0)
   Genes: FSW8-bin-3.genome.CDS.1703

63. 6-methyl-trans-oct-2-enoyl-ACP:NAD+ oxidoreductase (A-specific), EC 1.3.1.0
   NADH + H+ + 6-methyl-trans-oct-2-enoyl-ACP → NAD + 6-methyl-octanoyl-ACP  (cytosol_0)
   Genes: FSW8-bin-3.genome.CDS.2929

64. Glycerophosphodiester phosphodiesterase (Glycerophosphoglycerol), EC 3.1.4.46
   H2O + Glycerophosphoglycerol → H+ + Glycerol-3-phosphate + Glycerol  (cytosol_0)
   Genes: FSW8-bin-3.genome.CDS.2130

65. isopentadecanoyl-CDPdiacylglycerol:sn-glycerol-3-phosphate 3-phosphatidyltransferase, EC 2.7.8.5
   Glycerol-3-phosphate + CDP-1,2-diisopentadecanoylglycerol ⇌ CMP + Diisopentadecanoylphosphatidylglycerophosphate  (cytosol_0)
   Genes: FSW8-bin-3.genome.CDS.2022 or FSW8-bin-3.genome.CDS.2830 or FSW8-bin-3.genome.CDS.2583

66. anteisopentadecanoyl-CDPdiacylglycerol:sn-glycerol-3-phosphate 3-phosphatidyltransferase, EC 2.7.8.5
   Glycerol-3-phosphate + CDP-1,2-dianteisopentadecanoylglycerol ⇌ CMP + Dianteisopentadecanoylphosphatidylglycerophosphate  (cytosol_0)
   Genes: FSW8-bin-3.genome.CDS.2583 or FSW8-bin-3.genome.CDS.2830 or FSW8-bin-3.genome.CDS.2022

67. Phosphatidylglycerol synthase (n-C16:0), EC 2.7.8.5
   Glycerol-3-phosphate + CDP-1,2-dihexadecanoylglycerol ⇌ CMP + Phosphatidylglycerophosphate dihexadecanoyl  (cytosol_0)
   Genes: FSW8-bin-3.genome.CDS.2022 or FSW8-bin-3.genome.CDS.2830 or FSW8-bin-3.genome.CDS.2583

68. Phosphatidylglycerol synthase (n-C18:1), EC 2.7.8.5
   Glycerol-3-phosphate + CDP-1,2-dioctadec-11-enoylglycerol ⇌ CMP + Phosphatidylglycerophosphate dioctadec-11-enoyl  (cytosol_0)
   Genes: FSW8-bin-3.genome.CDS.2583 or FSW8-bin-3.genome.CDS.2022 or FSW8-bin-3.genome.CDS.2830

69. sn-glycerol 3-phosphate:ubiquinone oxidoreductase, EC 1.1.5.3
   Glycerol-3-phosphate + Q ⇌ Glycerone-phosphate + QH2  (cytosol_0)
   Genes: FSW8-bin-3.genome.CDS.2159

70. sn-glycerol 3-phosphate:quinone oxidoreductase, EC 1.1.5.3
   Glycerol-3-phosphate + Chinone ⇌ Glycerone-phosphate + Quinol  (cytosol_0)
   Genes: FSW8-bin-3.genome.CDS.2159

71. Phosphatidylglycerol synthase (n-C18:0), EC 2.7.8.5
   Glycerol-3-phosphate + CDP-1,2-dioctadecanoylglycerol ⇌ CMP + Phosphatidylglycerophosphate dioctadecanoyl  (cytosol_0)
   Genes: FSW8-bin-3.genome.CDS.2022 or FSW8-bin-3.genome.CDS.2830 or FSW8-bin-3.genome.CDS.2583

72. Phosphatidylglycerol synthase (n-C14:1), EC 2.7.8.5
   Glycerol-3-phosphate + CDP-1,2-ditetradec-7-enoylglycerol ⇌ CMP + Phosphatidylglycerophosphate ditetradec-7-enoyl  (cytosol_0)
   Genes: FSW8-bin-3.genome.CDS.2830 or FSW8-bin-3.genome.CDS.2022 or FSW8-bin-3.genome.CDS.2583

73. anteisoheptadecanoyl-CDPdiacylglycerol:sn-glycerol-3-phosphate 3-phosphatidyltransferase, EC 2.7.8.5
   Glycerol-3-phosphate + CDP-1,2-dianteisoheptadecanoylglycerol ⇌ CMP + Dianteisoheptadecanoylphosphatidylglycerophosphate  (cytosol_0)
   Genes: FSW8-bin-3.genome.CDS.2830 or FSW8-bin-3.genome.CDS.2022 or FSW8-bin-3.genome.CDS.2583

74. isoheptadecanoyl-CDPdiacylglycerol:sn-glycerol-3-phosphate 3-phosphatidyltransferase, EC 2.7.8.5
   Glycerol-3-phosphate + CDP-1,2-diisoheptadecanoylglycerol ⇌ CMP + Diisoheptadecanoylphosphatidylglycerophosphate  (cytosol_0)
   Genes: FSW8-bin-3.genome.CDS.2830 or FSW8-bin-3.genome.CDS.2022 or FSW8-bin-3.genome.CDS.2583

75. isotetradecanoyl-CDPdiacylglycerol:sn-glycerol-3-phosphate 3-phosphatidyltransferase, EC 2.7.8.5
   Glycerol-3-phosphate + CDP-1,2-diisotetradecanoylglycerol ⇌ CMP + Diisotetradecanoylphosphatidylglycerophosphate  (cytosol_0)
   Genes: FSW8-bin-3.genome.CDS.2022 or FSW8-bin-3.genome.CDS.2830 or FSW8-bin-3.genome.CDS.2583

76. Phosphatidylglycerol synthase (n-C12:0), EC 2.7.8.5
   Glycerol-3-phosphate + CDP-1,2-didodecanoylglycerol ⇌ CMP + Phosphatidylglycerophosphate didodecanoyl  (cytosol_0)
   Genes: FSW8-bin-3.genome.CDS.2583 or FSW8-bin-3.genome.CDS.2830 or FSW8-bin-3.genome.CDS.2022

77. Phosphatidylglycerol synthase (n-C16:1), EC 2.7.8.5
   Glycerol-3-phosphate + CDP-1,2-dihexadec-9-enoylglycerol ⇌ CMP + Phosphatidylglycerophosphate dihexadec-9-enoyl  (cytosol_0)
   Genes: FSW8-bin-3.genome.CDS.2583 or FSW8-bin-3.genome.CDS.2022 or FSW8-bin-3.genome.CDS.2830

78. 12-methyl-trans-tetra-dec-2-enoyl-ACP:NAD+ oxidoreductase (A-specific), EC 1.3.1.0
   NADH + H+ + 12-methyl-trans-tetra-dec-2-enoyl-ACP → NAD + 12-methyl-tetra-decanoyl-ACP  (cytosol_0)
   Genes: FSW8-bin-3.genome.CDS.2929

79. 2C methyl D erythritol 2 4 cyclodiphosphate dehydratase
   NADH + H+ + 2-C-methyl-D-erythritol2-4-cyclodiphosphate → H2O + NAD + 1-Hydroxy-2-methyl-2-butenyl 4-diphosphate  (cytosol_0)
   Genes: FSW8-bin-3.genome.CDS.2229

80. 13-methyl-3-oxo-tetra-decanoyl-ACP:NADP+ oxidoreductase, EC 1.1.1.0
   NADPH + H+ + 13-methyl-3-oxo-tetra-decanoyl-ACP ⇌ NADP + 13-methyl-3-hydroxy-tetra-decanoyl-ACP  (cytosol_0)
   Genes: FSW8-bin-3.genome.CDS.2930 or FSW8-bin-3.genome.CDS.2299 or FSW8-bin-3.genome.CDS.2664 or FSW8-bin-3.genome.CDS.2980 or FSW8-bin-3.genome.CDS.2000 or FSW8-bin-3.genome.CDS.2126

81. rxn02687, EC 1.1.1.379, 1.2.1.-
   NAD + (R)-Mandelate ⇌ NADH + H+ + Benzoylformate  (cytosol_0)
   Genes: FSW8-bin-3.genome.CDS.2038 or FSW8-bin-3.genome.CDS.2692

82. reduced riboflavin NAD oxidoreductase, EC 1.5.1.30, 1.5.1.41
   NADH + 2 H+ + Riboflavin ⇌ NAD + Reduced riboflavin  (cytosol_0)
   Genes: FSW8-bin-3.genome.CDS.1868

83. 8-methyl-3-oxo-nonanoyl-ACP:NADP+ oxidoreductase, EC 1.1.1.0
   NADPH + H+ + 8-methyl-3-oxo-nonanoyl-ACP ⇌ NADP + 8-methyl-3-hydroxy-nonanoyl-ACP  (cytosol_0)
   Genes: FSW8-bin-3.genome.CDS.2299 or FSW8-bin-3.genome.CDS.2930 or FSW8-bin-3.genome.CDS.2126 or FSW8-bin-3.genome.CDS.2000 or FSW8-bin-3.genome.CDS.2980 or FSW8-bin-3.genome.CDS.2664

84. NAD kinase (dTTP), EC 2.7.1.23
   NAD + TTP ⇌ NADP + H+ + dTDP  (cytosol_0)
   Genes: FSW8-bin-3.genome.CDS.2696

85. palmitoyl-lipoteichoic acid synthesis (n=24), linked, N-acetylglucosamine substituted, EC 2.7.8.-
   24 UDP-N-acetylglucosamine + Palmitoyllipoteichoic acid (n=24), linked, unsubstituted ⇌ 24 UDP + Palmitoyllipoteichoic acid (n=24), linked, N-acetyl-D-glucosamine  (cytosol_0)
   Genes: FSW8-bin-3.genome.CDS.1778

86. methionyl aminopeptidase
   H2O + gly-pro-L → Glycine + L-Proline  (cytosol_0)
   Genes: ((FSW8-bin-3.genome.CDS.3044 or FSW8-bin-3.genome.CDS.2774)) or ((FSW8-bin-3.genome.CDS.1596))

87. FACOAL150(anteiso), EC 6.2.1.3
   ATP + CoA + fa4 → PPi + AMP + fa4coa  (cytosol_0)
   Genes: FSW8-bin-3.genome.CDS.2387

88. anteisopentadecanoyl-1-acylglycerol-3-phosphate O-acyltransferase, EC 2.3.1.51
   fa4coa + 1-anteisopentadecanoyl-sn-glycerol 3-phosphate → CoA + H+ + 1,2-dianteisopentadecanoyl-sn-glycerol 3-phosphate  (cytosol_0)
   Genes: FSW8-bin-3.genome.CDS.2393 or FSW8-bin-3.genome.CDS.2006

89. anteisopentadecanoyl-phosphatidate cytidylyltransferase, EC 2.7.7.41
   CTP + 1,2-dianteisopentadecanoyl-sn-glycerol 3-phosphate ⇌ PPi + H+ + CDP-1,2-dianteisopentadecanoylglycerol  (cytosol_0)
   Genes: FSW8-bin-3.genome.CDS.2506

90. 3-Hydroxyoctodecanoyl-ACP:NADP+ oxidoreductase, EC 1.1.1.0
   NADPH + H+ + 3-Oxooctodecanoyl-ACP ⇌ NADP + 3-Hydroxyoctodecanoyl-ACP  (cytosol_0)
   Genes: FSW8-bin-3.genome.CDS.2299 or FSW8-bin-3.genome.CDS.2930 or FSW8-bin-3.genome.CDS.2126 or FSW8-bin-3.genome.CDS.2664 or FSW8-bin-3.genome.CDS.2000 or FSW8-bin-3.genome.CDS.2980

91. 1-tetradecanoyl-sn-glycerol 3-phosphate O-acyltransferase (n-C12:0), EC 2.3.1.51
   H+ + Dodecanoyl-ACP + 1-dodecanoyl-sn-glycerol 3-phosphate → ACP + 1,2-didodecanoyl-sn-glycerol 3-phosphate  (cytosol_0)
   Genes: FSW8-bin-3.genome.CDS.2393 or FSW8-bin-3.genome.CDS.2006

92. CDP-diacylglycerol synthetase (n-C12:0), EC 2.7.7.41
   CTP + 1,2-didodecanoyl-sn-glycerol 3-phosphate ⇌ PPi + H+ + CDP-1,2-didodecanoylglycerol  (cytosol_0)
   Genes: FSW8-bin-3.genome.CDS.2506

93. pyruvate ferredoxin oxidoreductase, EC 1.2.7.1
   CO2 + Acetyl-CoA + H+ + Reducedferredoxin ⇌ CoA + Pyruvate + Oxidizedferredoxin  (cytosol_0)
   Genes: ((FSW8-bin-3.genome.CDS.2402 or FSW8-bin-3.genome.CDS.1710)) or ((FSW8-bin-3.genome.CDS.1708 or FSW8-bin-3.genome.CDS.2400)) or ((FSW8-bin-3.genome.CDS.1709 or FSW8-bin-3.genome.CDS.2401))

94. 2-Acetolactate pyruvate-lyase (carboxylating), EC 2.2.1.6
   TPP + ALCTT ⇌ Pyruvate + 2-Hydroxyethyl-ThPP  (cytosol_0)
   Genes: (FSW8-bin-3.genome.CDS.1673 or FSW8-bin-3.genome.CDS.2520) and (FSW8-bin-3.genome.CDS.943 or FSW8-bin-3.genome.CDS.2521 or FSW8-bin-3.genome.CDS.2523 or FSW8-bin-3.genome.CDS.1672)

95. (S)-2-Aceto-2-hydroxybutanoate pyruvate-lyase (carboxylating), EC 2.2.1.6
   2-Oxobutyrate + 2-Hydroxyethyl-ThPP ⇌ TPP + 2-Aceto-2-hydroxybutanoate  (cytosol_0)
   Genes: (FSW8-bin-3.genome.CDS.1673 or FSW8-bin-3.genome.CDS.2520) and (FSW8-bin-3.genome.CDS.943 or FSW8-bin-3.genome.CDS.1672 or FSW8-bin-3.genome.CDS.2523 or FSW8-bin-3.genome.CDS.2521)

96. Ferredoxin:NADP+ oxidoreductase, EC 1.18.1.2
   NADP + H+ + Reducedferredoxin ⇌ NADPH + Oxidizedferredoxin  (cytosol_0)
   Genes: FSW8-bin-3.genome.CDS.1940 or FSW8-bin-3.genome.CDS.2553

97. anteisopentadecanoyl-lipoteichoic acid synthesis (n=24), linked, N-acetylglucosamine substituted, EC 2.7.8.-
   24 UDP-N-acetylglucosamine + Anteisopentadecanoyllipoteichoic acid (n=24), linked, unsubstituted ⇌ 24 UDP + Anteisopentadecanoyllipoteichoic acid (n=24), linked, N-acetyl-D-glucosamine  (cytosol_0)
   Genes: FSW8-bin-3.genome.CDS.1778

98. 8-methyl-trans-dec-2-enoyl-ACP:NAD+ oxidoreductase (A-specific), EC 1.3.1.0
   NADH + H+ + 8-methyl-trans-dec-2-enoyl-ACP → NAD + 8-methyl-decanoyl-ACP  (cytosol_0)
   Genes: FSW8-bin-3.genome.CDS.2929

99. stearoyl-1-acylglycerol-3-phosphate O-acyltransferase, EC 2.3.1.51
   H+ + strcoa + 1-octadecanoyl-sn-glycerol 3-phosphate → CoA + 1,2-dioctadecanoyl-sn-glycerol 3-phosphate  (cytosol_0)
   Genes: FSW8-bin-3.genome.CDS.2006 or FSW8-bin-3.genome.CDS.2393

100. CDP-diacylglycerol synthetase (n-C18:0), EC 2.7.7.41
   CTP + 1,2-dioctadecanoyl-sn-glycerol 3-phosphate ⇌ PPi + H+ + CDP-1,2-dioctadecanoylglycerol  (cytosol_0)
   Genes: FSW8-bin-3.genome.CDS.2506

101. NCAIR synthetase and NCAIR mutase
   ATP + H2CO3 + AIR → ADP + Phosphate + H+ + 5'-Phosphoribosyl-4-carboxy-5-aminoimidazole  (cytosol_0)
   Genes: (FSW8-bin-3.genome.CDS.3052) and (FSW8-bin-3.genome.CDS.3053)

102. 14-methyl-trans-pentadec-2-enoyl-ACP:NAD+ oxidoreductase (A-specific), EC 1.3.1.0
   NADH + H+ + 14-methyl-trans-pentadec-2-enoyl-ACP → NAD + 14-methyl-pentadecanoyl-ACP  (cytosol_0)
   Genes: FSW8-bin-3.genome.CDS.2929